Complex Alcohol Metabolism in Saccharomyces cerevisiae S288C
Subsystem of Results_151012_glucose_0.25_iMM904_NADcorrected_1127_FTHFLm (tlawrence3/Tasmanian-Devil), a genome-scale metabolic model of Saccharomyces cerevisiae S288C. It holds 16 reactions and 16 genes.
The model file names no subsystems; reactions are grouped by the subsystem or pathway that their identifiers have in BiGG, VMH, KEGG or MetaCyc, so a group may be only a fragment of its pathway.

reaction | equation | compartment | EC | gene rule | PMID
3 Methyl 2 oxobutanoate decarboxylase | 3 Methyl 2 oxobutanoate + H => 2_methylpropanal + CO2 | cytosol | 4.1.1.72 | PDC5 or PDC1 or (PDC6 and PDC6) | -
Aldehyde dehydrogenase  isobutyl alcohol  NAD | 2_methylpropanal + H + Nicotinamide adenine dinucleotide reduced => isobutyl_alcohol + Nicotinamide adenine dinucleotide | cytosol | 1.1.1.1 | ADH4 or ADH5 or SFA1 or ADH1 or ADH2 | -
Alcohol Acetyltransferase  isobutyl alcohol | Acetyl_CoA + isobutyl_alcohol => Coenzyme_A + isobutyl_acetate | cytosol | - | ATF1 or ATF2 | -
Isobutyl acetate hydrolyzing esterase | H2O + isobutyl_acetate => Acetate + H + isobutyl_alcohol | cytosol | 3.1 | IAH1 | -
3 Methyl 2 oxopentanoate decarboxylase | S 3 Methyl 2 oxopentanoate + H => 2_methylbutyraldehyde + CO2 | cytosol | 4.1.1.72 | PDC1 or THI3 or PDC5 or PDC6 or ARO10 | -
Aldehyde dehydrogenase  2 methylbutanol  NAD | 2_methylbutyraldehyde + H + Nicotinamide adenine dinucleotide reduced => 2 methyl 1 butanol + Nicotinamide adenine dinucleotide | cytosol | 1.1.1.1, 1.1.1.2 | ADH5 or ADH2 or SFA1 or ADH4 or ADH1 | -
Alcohol Acetyltransferase  2 methylbutanol | 2 methyl 1 butanol + Acetyl_CoA => 2 methylbutyl acetate + Coenzyme_A | cytosol | - | ATF1 or ATF2 | -
Aldehyde dehydrogenase  2 methylbutanol  NADP | 2_methylbutyraldehyde + H + Nicotinamide adenine dinucleotide phosphate reduced => 2 methyl 1 butanol + Nicotinamide adenine dinucleotide phosphate | cytosol | 1.1.1.2, 1.1.1.21 | YPR1 or ADH6 or CSG2 | -
Aldehyde dehydrogenase  isoamyl alcohol  NAD | 3_Methylbutanal + H + Nicotinamide adenine dinucleotide reduced => Isoamyl_alcohol + Nicotinamide adenine dinucleotide | cytosol | 1.1.1.1, 1.1.1.265 | SFA1 or ADH4 or ADH2 or ADH1 or ADH5 | -
Alcohol Acetyltransferase  isoamyl alcohol | Acetyl_CoA + Isoamyl_alcohol => Coenzyme_A + isoamyl_acetate | cytosol | 2.3.1.84 | ATF1 or ATF2 | -
Isoamyl acetate hydrolyzing esterase | H2O + isoamyl_acetate => Acetate + H + Isoamyl_alcohol | cytosol | 3.1 | IAH1 | -
Aldehyde dehydrogenase  2 phenylethanol  NAD | H + Nicotinamide adenine dinucleotide reduced + Phenylacetaldehyde => 2_phenylethanol + Nicotinamide adenine dinucleotide | cytosol | 1.1.1.1, 1.1.1.90 | ADH4 or ADH2 or SFA1 or ADH1 or ADH5 | -
Alcohol Acetyltransferase  Phenylethanol alcohol | 2_phenylethanol + Acetyl_CoA => Coenzyme_A + Phenethyl_acetate | cytosol | 2.3.1.224 | ATF1 or ATF2 | -
Aldehyde dehydrogenase  tryptophol  NAD | H + Indole 3 acetaldehyde + Nicotinamide adenine dinucleotide reduced => Indole 3 ethanol + Nicotinamide adenine dinucleotide | cytosol | 1.1.1.190 | ADH4 or SFA1 or ADH2 or ADH5 or ADH1 | -
Ethyl acetate hydrolyzing esterase | Acetic_ester + H2O => Acetate + Ethanol + H | cytosol | - | IAH1 | -
Alcohol Acetyltransferase  ethanol | Acetyl_CoA + Ethanol => Acetic_ester + Coenzyme_A | cytosol | - | ATF1 or ATF2 | -